One subsystem of AGORA2 Salmonella enterica subsp enterica serovar Montevideo str 19N, a genome-scale metabolic model of Salmonella enterica subsp enterica serovar Montevideo str 19N, version 2.01: 23 reactions and 26 genes.

reaction | equation | compartment | EC | gene rule | PMID
Amylomaltase (maltotriose) | Maltose + maltotriose -> D-glucose + Maltotetraose | cytosol | 2.4.1.25 | SEEM19N_RS12780 | -
beta-glucosidase (methyl-alpha-D-glucoside) | H2O + alpha-Methyl-D-glucoside <-> D-glucose + methanol | cytosol | 3.2.1.21 | WP_000871554.1 or SEEM19N_RS02475 | -
beta-glucosidase | H2O + beta-Methylglucoside <-> D-glucose + methanol | cytosol | 3.2.1.21 | SEEM19N_RS02475 or WP_000871554.1 | -
Sucrose:sucrose 1F-beta-D-fructosyltransferase | 2 Sucrose <-> 1F-beta-D-Fructosylsucrose + D-glucose | cytosol | - | SEEM19N_RS15605 or WP_000191405.1 | -
Amylomaltase (maltotetraose) | Maltose + Maltotetraose -> D-glucose + maltopentaose | cytosol | 2.4.1.25 | SEEM19N_RS12780 | -
Amylomaltase (maltopentaose) | Maltose + maltopentaose -> D-glucose + Maltohexaose | cytosol | 2.4.1.25 | SEEM19N_RS12780 | -
Amylomaltase (maltohexaose) | Maltose + Maltohexaose -> D-glucose + maltoheptaose | cytosol | 2.4.1.25 | SEEM19N_RS12780 | -
Maltodextrin phosphorylase (maltoheptaose) | maltoheptaose + phosphate <-> D-Glucose 1-phosphate + Maltohexaose | cytosol | 2.4.1.1 | WP_000082240.1 or SEEM19N_RS12775 | -
3 phospho D glyceroyl phosphate alpha D glucose 1 phosphate 6 phosphotransferase | 3-Phospho-D-glyceroyl phosphate + D-Glucose 1-phosphate <-> 3-Phospho-D-glycerate + Alpha-D-Glucose 1,6-bisphosphate | cytosol | - | SEEM19N_RS22065 | -
Maltodextrin phosphorylase (maltopentaose) | maltopentaose + phosphate <-> D-Glucose 1-phosphate + Maltotetraose | cytosol | 2.4.1.1 | WP_000082240.1 or SEEM19N_RS12775 | -
Maltodextrin phosphorylase (maltohexaose) | Maltohexaose + phosphate <-> D-Glucose 1-phosphate + maltopentaose | cytosol | 2.4.1.1 | WP_000082240.1 or SEEM19N_RS12775 | -
1,4-beta-D-Glucan glucohydrolase | cellobiose + H2O -> 2 D-glucose | cytosol | 3.2.1.21 | SEEM19N_RS02475 or WP_000871554.1 | -
beta-glucoside kinase, cellobiose kinase | ATP + cellobiose -> 6-Phospho-beta-D-glucosyl-(1,4)-D-glucose + ADP + H+ | cytosol | - | WP_001257320.1 or SEEM19N_RS03290 | -
glycogen synthase (ADPGlc) | ADP alpha-D-glucoside(2-) -> ADP + Glycogen + H+ | cytosol | 2.4.1.21 | SEEM19N_RS12700 | -
glycogen phosphorylase | Glycogen + phosphate -> D-Glucose 1-phosphate | cytosol | - | (WP_000082240.1 or SEEM19N_RS12775) or (SEEM19N_RS12705 or WP_000993424.1) | -
Alpha-Glucosidase | H2O + Maltose -> 2 D-glucose | cytosol | 3.2.1.20 | WP_001087036.1 or SEEM19N_RS05445 | -
maltose-6-phosphate hydrolase | H2O + Maltose 6-phosphate -> D-Glucose 6-phosphate + D-glucose | cytosol | 3.2.1.122 | - | -
alpha,alpha-trehalose-phosphate synthase (UDP-forming) | D-Glucose 6-phosphate + UDPglucose -> H+ + alpha,alpha-Trehalose 6-phosphate + UDP | cytosol | 2.4.1.15 | SEEM19N_RS06590 | -
trehalose-6-phosphate hydrolase | H2O + alpha,alpha-Trehalose 6-phosphate -> D-Glucose 6-phosphate + D-glucose | cytosol | 3.2.1.93 | SEEM19N_RS09795 | -
trehalose-phosphatase | H2O + alpha,alpha-Trehalose 6-phosphate -> phosphate + Trehalose | cytosol | 3.1.3.12 | SEEM19N_RS06595 | -
Alpha, Alpha-Trehalase | H2O + Trehalose -> 2 D-glucose | cytosol | 3.2.1.28 | (WP_000612835.1 or SEEM19N_RS03915) or SEEM19N_RS12240 or (SEEM19N_RS19090 or WP_000945953.1) | -
maltose O-acetyltransferase | Acetyl-CoA + Maltose <-> Acetyl-maltose + CoA | cytosol | 2.3.1.79 | WP_001278791.1 or SEEM19N_RS05775 | -
UDPglucose Pyrophosphohydrolase | H2O + UDPglucose -> D-Glucose 1-phosphate + 2 H+ + UMP | cytosol | 3.6.1.45, 3.6.1.8, 3.6.1.9 | SEEM19N_RS05890 | -

Genes: SEEM19N_RS12780, SEEM19N_RS02475, WP_000871554.1, WP_001257320.1, SEEM19N_RS03290, SEEM19N_RS22065, WP_000082240.1, SEEM19N_RS12775, SEEM19N_RS12705, WP_000993424.1, SEEM19N_RS12700, WP_001087036.1, SEEM19N_RS05445, WP_001278791.1, SEEM19N_RS05775, SEEM19N_RS15605, WP_000191405.1, SEEM19N_RS09795, SEEM19N_RS06595, SEEM19N_RS06590, WP_000612835.1, SEEM19N_RS03915, SEEM19N_RS12240, SEEM19N_RS19090, WP_000945953.1, SEEM19N_RS05890

Subsystem: Starch and sucrose metabolism